Pentose phosphate pathway in Acidaminococcus fermentans (strain ATCC 25085 / DSM 20731 / VR4)
Subsystem of Path2Models BMID000000141191, a genome-scale metabolic model of Acidaminococcus fermentans (strain ATCC 25085 / DSM 20731 / VR4). It holds 22 reactions and 22 genes.
The model assigns no subsystems; reactions are grouped by the KEGG pathway of their KEGG reaction, so a group may be only a fragment of its pathway. Arrows are two-way because the pipeline did not curate directions.

- D-fructofuranose 1,6-bisphosphate(4-) <-> D-glyceraldehyde 3-phosphate + glycerone phosphate in the intracellular. D-fructose-1,6-bisphosphate D-glyceraldehyde-3-phosphate-lyase (glycerone-phosphate-forming) (EC 4.1.2.13), encoded by fba [Acfer_0998] or MetaCyc_GHUL_1052_MONOMER.
- sedoheptulose 7-phosphate(2-) + D-glyceraldehyde 3-phosphate <-> D-xylulose 5-phosphate(2-) + D-ribose 5-phosphate in the intracellular. Sedoheptulose-7-phosphate:D-glyceraldehyde-3-phosphate glycolaldehyde transferase (EC 2.2.1.1), encoded by tkt [Acfer_0461].
- H(+) + AMP + 5-phosphoribosyl diphosphate <-> ATP + D-ribose 5-phosphate in the intracellular. ATP:D-ribose-5-phosphate diphosphotransferase (EC 2.7.6.1), encoded by ACFER_RS07355 [Acfer_1445] or MetaCyc_GHUL_1502_MONOMER.
- alpha-D-ribose 1-phosphate(2-) <-> D-ribose 5-phosphate in the intracellular. D-Ribose 1,5-phosphomutase (EC 5.4.2.2, 5.4.2.7), encoded by ACFER_RS01925 [Acfer_0364] or MetaCyc_GHUL_382_MONOMER.
- D-ribulose 5-phosphate(2-) <-> D-ribose 5-phosphate in the intracellular. D-ribose-5-phosphate aldose-ketose-isomerase (EC 5.3.1.20, 5.3.1.6), encoded by rpiB [Acfer_0424].
- D-xylulose 5-phosphate(2-) <-> D-ribulose 5-phosphate(2-) in the intracellular. D-Ribulose-5-phosphate 3-epimerase (EC 5.1.3.1), encoded by rpe [Acfer_0318] or MetaCyc_GHUL_333_MONOMER.
- CO(2) + D-ribulose 5-phosphate(2-) + NADPH <-> 6-phosphonatooxy-D-gluconate + NADP(+) in the intracellular. 6-phospho-D-gluconate:NADP+ 2-oxidoreductase (decarboxylating) (EC 1.1.1.-, 1.1.1.44), encoded by MetaCyc_GHUL_219_MONOMER or MetaCyc_GHUL_2112_MONOMER.
- H2O + 6-O-phosphono-D-glucono-1,5-lactone <-> H(+) + 6-phosphonatooxy-D-gluconate in the intracellular. 6-Phospho-D-glucono-1,5-lactone lactonohydrolase (EC 3.1.1.31), encoded by MetaCyc_GHUL_2049_MONOMER.
- H(+) + 6-phospho-2-dehydro-D-gluconate(3-) + NADPH <-> 6-phosphonatooxy-D-gluconate + NADP(+) in the intracellular. 6-phospho-D-gluconate:NADP+ 2-oxidoreductase (EC 1.1.1.43), encoded by MetaCyc_GHUL_2112_MONOMER.
- H(+) + 2-dehydro-D-gluconate + NADPH <-> D-gluconate + NADP(+) in the intracellular. D-gluconate:NADP+ 2-oxidoreductase (EC 1.1.1.215), encoded by MetaCyc_GHUL_80_MONOMER.
- H(+) + 6-O-phosphono-D-glucono-1,5-lactone + NADPH <-> NADP(+) + beta-D-glucose 6-phosphate(2-) in the intracellular. D-glucose-6-phosphate:NADP+ 1-oxidoreductase (EC 1.1.1.49), no gene assigned.
- alpha-D-glucose 6-phosphate(2-) <-> beta-D-glucose 6-phosphate(2-) in the intracellular. alpha-D-Glucose 6-phosphate ketol-isomerase (EC 5.1.3.15, 5.3.1.9), encoded by ACFER_RS03105 [Acfer_0593].
- D-xylulose 5-phosphate(2-) + D-erythrose 4-phosphate(2-) <-> D-glyceraldehyde 3-phosphate + beta-D-fructofuranose 6-phosphate(2-) in the intracellular. D-Fructose 6-phosphate:D-glyceraldehyde-3-phosphate glycolaldehyde transferase (EC 2.2.1.1), encoded by tkt [Acfer_0461].
- D-erythrose 4-phosphate(2-) + beta-D-fructofuranose 6-phosphate(2-) <-> sedoheptulose 7-phosphate(2-) + D-glyceraldehyde 3-phosphate in the intracellular. sedoheptulose-7-phosphate:D-glyceraldehyde-3-phosphate glyceronetransferase (EC 2.2.1.2), encoded by fsa [Acfer_1397] or MetaCyc_GHUL_1452_MONOMER.
- D-glyceraldehyde 3-phosphate + acetaldehyde <-> 2-deoxy-D-ribofuranose 5-phosphate(2-) in the intracellular. 2-deoxy-D-ribose-5-phosphate acetaldehyde-lyase (D-glyceraldehyde-3-phosphate-forming) (EC 4.1.2.4), no gene assigned.
- 2-deoxy-alpha-D-ribose 1-phosphate(2-) <-> 2-deoxy-D-ribofuranose 5-phosphate(2-) in the intracellular. 2-deoxy-D-ribose 1-phosphate 1,5-phosphomutase (EC 5.4.2.7), encoded by ACFER_RS01925 [Acfer_0364] or MetaCyc_GHUL_382_MONOMER.
- H2O + acetyl phosphate(2-) + D-glyceraldehyde 3-phosphate <-> D-xylulose 5-phosphate(2-) + phosphate in the intracellular. D-Xylulose 5-phosphate D-glyceraldehyde-3-phosphate-lyase (adding phosphate; acetyl-phosphate-forming) (EC 4.1.2.22, 4.1.2.9), no gene assigned.
- H(+) + D-fructofuranose 1,6-bisphosphate(4-) + ADP <-> ATP + beta-D-fructofuranose 6-phosphate(2-) in the intracellular. ATP:D-fructose-6-phosphate 1-phosphotransferase (EC 2.7.1.11), encoded by ACFER_RS01330 [Acfer_0254] or glpX [Acfer_1621] or MetaCyc_GHUL_264_MONOMER.
- H2O + D-fructofuranose 1,6-bisphosphate(4-) <-> beta-D-fructofuranose 6-phosphate(2-) + phosphate in the intracellular. D-Fructose-1,6-bisphosphate 1-phosphohydrolase (EC 3.1.3.11), encoded by glpX [Acfer_1621] or ACFER_RS01330 [Acfer_0254] or MetaCyc_GHUL_1684_MONOMER.
- beta-D-fructofuranose 6-phosphate(2-) <-> alpha-D-glucose 6-phosphate(2-) in the intracellular. alpha-D-Glucose 6-phosphate ketol-isomerase (EC 5.3.1.9), encoded by ACFER_RS03105 [Acfer_0593] or MetaCyc_GHUL_626_MONOMER.
- H(+) + AMP + D-fructofuranose 1,6-bisphosphate(4-) <-> ADP + beta-D-fructofuranose 6-phosphate(2-) in the intracellular. ADP:D-fructose-6-phosphate 1-phosphotransferase (EC 2.7.1.146), encoded by ACFER_RS01330 [Acfer_0254] or glpX [Acfer_1621].
- H(+) + 2-dehydro-3-deoxy-6-phosphonato-D-gluconate(3-) + ADP <-> ATP + 2-dehydro-3-deoxy-D-gluconate in the intracellular. ATP:2-dehydro-3-deoxy-D-gluconate 6-phosphotransferase (EC 2.7.1.45), no gene assigned.